SRR9219816.asm1 (Gibbons-Lab/2021_microbiome_course_data): Starch and sucrose metabolism
Organism: an organism or community that the file does not name
8 reactions and 10 genes.
The model file names no subsystems; reactions are grouped by the subsystem or pathway that their identifiers have in BiGG, VMH, KEGG or MetaCyc, so a group may be only a fragment of its pathway.

- Cellobiose 6 phosphate C12H21O14P + H2O → D-Glucose 6-phosphate + D-Glucose + 2 H+ in the cytosol. 6PHBG_2, encoded by k141_28_229 or k141_28_230.
- H2O + Maltose 6'-phosphate ⇌ D-Glucose 6-phosphate + D-Glucose in the cytosol. Maltose 6  phosphate glucosidase (EC 3.2.1.122), encoded by k141_28_229 or k141_28_230.
- Cellobiose + H2O ⇌ 2 D-Glucose in the cytosol. Beta-glucosidase (EC 3.2.1.21, 3.2.1.74), encoded by k141_16_58 or k141_42_92.
- H2O + Sucrose 6-phosphate → Beta-D-fructose + D-Glucose 6-phosphate in the cytosol. FFSD_2, encoded by k141_35_86.
- H2O + Maltose → 2 D-Glucose in the cytosol. Alpha glucosidase (EC 3.2.1.20), encoded by k141_1_9 or k141_25_136.
- Maltose + Phosphate → Beta D Glucose 1 phosphate + D-Glucose in the cytosol. Maltose phosphorylase (EC 2.4.1.8), encoded by k141_28_30.
- Beta D Glucose 1 phosphate → D-Glucose 6-phosphate in the cytosol. PGMT_2, encoded by k141_28_31.
- Maltose + Phosphate → H2O + Maltose 6'-phosphate in the cytosol. MNXR86162, encoded by k141_0_26.